Clostridium difficile R20291 (csbl/Jenior_CdifficileGENRE_2021): Limonene and pinene degradation
Organism: Clostridioides difficile R20291
3 reactions and 2 genes.
The model file names no subsystems; reactions are grouped by the subsystem or pathway that their identifiers have in BiGG, VMH, KEGG or MetaCyc, so a group may be only a fragment of its pathway.

1. trans-2-Methyl-5-isopropylhexa-2,5-dienal dehydrogenase (rxn04271_c), EC 1.2.1.-
   H2O + NAD + trans-2-Methyl-5-isopropylhexa-2,5-dienal ⇌ NADH + 2 H+ + trans-2-Methyl-5-isopropylhexa-2,5-dienoic acid  (cytosol)
   Genes: 645463.3.peg.3276

2. cis-2-Methyl-5-isopropylhexa-2,5-dienal dehydrogenase (rxn04270_c), EC 1.2.1.-
   H2O + NAD + cis-2-Methyl-5-isopropylhexa-2,5-dienal ⇌ NADH + 2 H+ + cis-2-Methyl-5-isopropylhexa-2,5-dienoic acid  (cytosol)
   Genes: 645463.3.peg.3276

3. 4-isopropenyl-2-ketocyclohexane-1-carboxyl-CoA hydrolase (rxn04238_c), EC 3.7.1.-
   H2O + 4-Isopropenyl-2-oxy-cyclohexanecarboxyl-CoA ⇌ H+ + 3-Isopropenylpimelyl-CoA  (cytosol)
   Genes: 645463.3.peg.3444

Genes: 645463.3.peg.3276, 645463.3.peg.3444